# Phosphatidylcholine Biosynthesis PC(20:0/14:1(9Z)) (SMP0014564, PW015435)

Organism: Homo sapiens
Category: Metabolic

## Description
Phosphatidylcholines (PC) are a class of phospholipids that incorporate a phosphocholine headgroup into a diacylglycerol backbone. They are the most abundant phospholipid in eukaryotic cell membranes and has both structural and signalling roles. In eukaryotes, there exist two phosphatidylcholine biosynthesis pathways: the Kennedy pathway and the methylation pathway. The Kennedy pathway begins with the direct phosphorylation of free choline into phosphocholine followed by conversion into CDP-choline and subsequently phosphatidylcholine. It is the major synthesis route in animals. The methylation pathway involves the 3 successive methylations of phosphatidylethanolamine to form phosphatidylcholine. The first reaction of the Kennedy pathway involves the cytosol-localized enzyme choline/ethanolamine kinase catalyzing the conversion of choline into phosphocholine. Second, choline-phosphate cytidylyltransferase, localized to the endoplasmic reticulum membrane, catalyzes the conversion of phosphocholine to CDP-choline. Last, choline/ethanolaminephosphotransferase catalyzes phosphatidylcholine biosynthesis from CDP-choline. It requires either magnesium or manganese ions as cofactors. A parallel Kennedy pathway forms phosphatidylethanolamine from ethanolamine - the only difference being a different enzyme, ethanolamine-phosphate cytidylyltransferase, catalyzing the second step. Phosphatidylethanolamine is also synthesized from phosphatidylserine in the mitochondrial membrane by phosphatidylserine decarboxylase. Phosphatidylethanolamine funnels into the methylation pathway in which phosphatidylethanolamine N-methyltransferase (PEMT) then catalyzes three sequential N-methylation steps to convert phosphatidylethanolamine to phosphatidylcholine. PEMT uses S-adenosyl-L-methionine as a methyl donor.

## Proteins
Phosphatidylethanolamine N-methyltransferase (PEMT, Q9UBM1); Phosphatidylserine decarboxylase proenzyme (PISD, Q9UG56); Ethanolamine-phosphate cytidylyltransferase (PCYT2, Q99447); Choline/ethanolaminephosphotransferase 1 (CEPT1, Q9Y6K0); Choline kinase alpha (CHKA, P35790); Choline-phosphate cytidylyltransferase A (PCYT1A, P49585)

## Metabolites
Adenosine diphosphate; Adenosine triphosphate; CDP-Choline; CDP-Ethanolamine; Carbon dioxide; Choline; Cytidine monophosphate; Cytidine triphosphate; DG(20:0/14:1(9Z)/0:0); Ethanolamine; Hydrogen Ion; O-Phosphoethanolamine; PC(20:0/14:1(9Z)); PE(20:0/14:1(9Z)); PE-NMe(20:0/14:1(9Z)); PE-NMe2(20:0/14:1(9Z)); PS(20:0/14:1(9Z)); Phosphorylcholine; Pyrophosphate; S-Adenosylhomocysteine; S-Adenosylmethionine

## Reactions
1. Ethanolamine + Adenosine triphosphate => Adenosine diphosphate + Hydrogen Ion + O-Phosphoethanolamine; enzyme: Choline kinase alpha (CHKA); EC 2.7.1.82
2. Cytidine triphosphate + O-Phosphoethanolamine => CDP-Ethanolamine + Pyrophosphate; enzyme: Ethanolamine-phosphate cytidylyltransferase (PCYT2); EC 2.7.7.14
3. CDP-Ethanolamine + DG(20:0/14:1(9Z)/0:0) => Cytidine monophosphate + PE(20:0/14:1(9Z)); enzyme: Choline/ethanolaminephosphotransferase 1 (CEPT1)
4. PE(20:0/14:1(9Z)) + S-Adenosylmethionine => S-Adenosylhomocysteine + PE-NMe(20:0/14:1(9Z)); enzyme: Phosphatidylethanolamine N-methyltransferase (PEMT)
5. PE-NMe(20:0/14:1(9Z)) + S-Adenosylmethionine => S-Adenosylhomocysteine + PE-NMe2(20:0/14:1(9Z)); enzyme: Phosphatidylethanolamine N-methyltransferase (PEMT); EC 2.1.1.71
6. PE-NMe2(20:0/14:1(9Z)) + S-Adenosylmethionine => PC(20:0/14:1(9Z)) + S-Adenosylhomocysteine; enzyme: Phosphatidylethanolamine N-methyltransferase (PEMT); EC 2.1.1.71
7. Choline + Adenosine triphosphate => Adenosine diphosphate + Phosphorylcholine; enzyme: Choline kinase alpha (CHKA)
8. Cytidine triphosphate + Phosphorylcholine => CDP-Choline + Pyrophosphate; enzyme: Choline-phosphate cytidylyltransferase A (PCYT1A); EC 2.7.7.15
9. CDP-Choline + DG(20:0/14:1(9Z)/0:0) => Cytidine monophosphate + PC(20:0/14:1(9Z)) + Hydrogen Ion; enzyme: Choline/ethanolaminephosphotransferase 1 (CEPT1)
10. PS(20:0/14:1(9Z)) => PE(20:0/14:1(9Z)) + Carbon dioxide; enzyme: Phosphatidylserine decarboxylase proenzyme (PISD)

## References
PMID 19915674, PMID 22791820, PMID 10893425, PMID 24387990, PMID 24387991, PMID 7918629, PMID 9083101, PMID 14702039